A KEGG organism pathway
Organism: Pseudomonas sp. NC02 (Prokaryotes > Bacteria > other Gammaproteobacteria > Pseudomonas)
The steps and any description are KEGG's general ones. This genome's genes are matched to them by orthology.
Only part of this genome's gene assignments is listed here.

Reaction sequence 1
1. Catechol => cis,cis-Muconate. Catechol + Oxygen <=> cis,cis-Muconate (R00817, EC 1.13.11.1). Catalysed by catechol 1,2-dioxygenase: catA (C0058_03615).
2. cis,cis-Muconate <=> (S)-5-Oxo-2,5-dihydrofuran-2-acetate (R06989, EC 5.5.1.1). Catalysed by muconate cycloisomerase: C0058_03605.
3. (S)-5-Oxo-2,5-dihydrofuran-2-acetate <=> 2-Oxo-2,3-dihydrofuran-5-acetate (R06990, EC 5.3.3.4). Catalysed by muconolactone D-isomerase: catC (C0058_03610).
4. 2-Oxo-2,3-dihydrofuran-5-acetate => 3-Oxoadipate. 2-Oxo-2,3-dihydrofuran-5-acetate + H2O <=> 3-Oxoadipate (R02991, EC 3.1.1.24). Catalysed by 3-oxoadipate enol-lactonase: pcaD (C0058_06805), C0058_07835.

Further reactions
- Cyclohexane-1-carboxylate => trans-4-Hydroxycyclohexanecarboxylate. Cyclohexane-1-carboxylate + 2 Reduced ferredoxin + Oxygen + 2 H+ <=> trans-4-Hydroxycyclohexanecarboxylate + 2 Oxidized ferredoxin + H2O (R13327, EC 1.14.15.40). Catalysed by ferredoxin, 2Fe-2S: fdx (C0058_05555).
- 2-Hydroxymuconate <=> gamma-Oxalocrotonate (R03966, EC 5.3.2.6). Catalysed by 4-oxalocrotonate tautomerase: C0058_01430, C0058_10350.
- 3-Oxoadipyl-CoA => Succinyl-CoA + Acetyl-CoA. Succinyl-CoA + Acetyl-CoA <=> CoA + 3-Oxoadipyl-CoA (R00829, EC 2.3.1.16, 2.3.1.174). Catalysed by acetyl-CoA acyltransferase: fadA (C0058_08735), C0058_10025; 3-oxoadipyl-CoA thiolase: pcaF (C0058_06780), pcaF (C0058_12580).
- 3,4-Dihydroxybenzoate => 3-Carboxy-cis,cis-muconate. 3,4-Dihydroxybenzoate + Oxygen <=> 3-Carboxy-cis,cis-muconate (R01631, EC 1.13.11.3). Catalysed by protocatechuate 3,4-dioxygenase, alpha subunit: pcaG (C0058_06790); protocatechuate 3,4-dioxygenase, beta subunit: pcaH (C0058_06785).
- 3-Carboxy-cis,cis-muconate => 2-Carboxy-2,5-dihydro-5-oxofuran-2-acetate. 2-Carboxy-2,5-dihydro-5-oxofuran-2-acetate <=> 3-Carboxy-cis,cis-muconate (R03307, EC 5.5.1.2). Catalysed by 3-carboxy-cis,cis-muconate cycloisomerase: C0058_06800.
- 2-Carboxy-2,5-dihydro-5-oxofuran-2-acetate <=> 2-Oxo-2,3-dihydrofuran-5-acetate. 2-Carboxy-2,5-dihydro-5-oxofuran-2-acetate <=> 2-Oxo-2,3-dihydrofuran-5-acetate + CO2 (R03470, EC 4.1.1.44). Catalysed by 4-carboxymuconolactone decarboxylase: pcaC (C0058_06810), C0058_12465, C0058_17435, C0058_20725, C0058_27560.
- 4-Hydroxybenzoate <=> 3,4-Dihydroxybenzoate. 4-Hydroxybenzoate + Oxygen + NADPH + H+ <=> 3,4-Dihydroxybenzoate + NADP+ + H2O (R01298, EC 1.14.13.2). Catalysed by p-hydroxybenzoate 3-monooxygenase: pobA (C0058_07570).
- 4-Hydroxybenzoyl-CoA => 4-Hydroxybenzoate. 4-Hydroxybenzoyl-CoA + H2O <=> 4-Hydroxybenzoate + CoA (R01301, EC 3.1.2.23). Catalysed by 4-hydroxybenzoyl-CoA thioesterase: ybgC (C0058_25480).
- 3-Hydroxypimeloyl-CoA => 3-Oxopimeloyl-CoA. 3-Hydroxypimeloyl-CoA + NAD+ <=> 3-Oxopimeloyl-CoA + NADH + H+ (R05305, EC 1.1.1.35). Catalysed by 3-hydroxyacyl-CoA dehydrogenase / enoyl-CoA hydratase / 3-hydroxybutyryl-CoA epimerase: C0058_23915; 3-hydroxyacyl-CoA dehydrogenase / enoyl-CoA hydratase / 3-hydroxybutyryl-CoA epimerase / enoyl-CoA isomerase: fadB (C0058_08730).
- 3-Oxopimeloyl-CoA => Glutaryl-CoA. 3-Oxopimeloyl-CoA + CoA <=> Glutaryl-CoA + Acetyl-CoA (R05586, EC 2.3.1.16). Catalysed by acetyl-CoA acyltransferase: fadA, C0058_10025.
- Glutaryl-CoA => Crotonoyl-CoA. Glutaryl-CoA + Electron-transferring flavoprotein <=> Crotonoyl-CoA + Reduced electron-transferring flavoprotein + CO2 (R02488, EC 1.3.8.6). Catalysed by glutaryl-CoA dehydrogenase: C0058_00590.
- Crotonoyl-CoA => (S)-3-Hydroxybutanoyl-CoA. (S)-3-Hydroxybutanoyl-CoA <=> Crotonoyl-CoA + H2O (R03026, EC 4.2.1.17). Catalysed by enoyl-CoA hydratase: C0058_10095, C0058_16035; 3-hydroxyacyl-CoA dehydrogenase / enoyl-CoA hydratase / 3-hydroxybutyryl-CoA epimerase: C0058_23915; 3-hydroxyacyl-CoA dehydrogenase / enoyl-CoA hydratase / 3-hydroxybutyryl-CoA epimerase / enoyl-CoA isomerase: fadB.
- (S)-3-Hydroxybutanoyl-CoA => Acetoacetyl-CoA. (S)-3-Hydroxybutanoyl-CoA + NADP+ <=> Acetoacetyl-CoA + NADPH + H+ (R01976, EC 1.1.1.157). Catalysed by 3-hydroxybutyryl-CoA dehydrogenase: C0058_10100.
- Acetoacetyl-CoA => Acetyl-CoA. 2 Acetyl-CoA <=> CoA + Acetoacetyl-CoA (R00238, EC 2.3.1.16, 2.3.1.9). Catalysed by acetyl-CoA C-acetyltransferase: C0058_03320, C0058_16025, C0058_18740, C0058_19695, C0058_23920; acetyl-CoA acyltransferase: fadA, C0058_10025.
- Benzoate => (1R,6S)-1,6-Dihydroxycyclohexa-2,4-diene-1-carboxylate. Benzoate + NADH + H+ + Oxygen <=> (1R,6S)-1,6-Dihydroxycyclohexa-2,4-diene-1-carboxylate + NAD+ (R05621, EC 1.14.12.10). Catalysed by benzoate/toluate 1,2-dioxygenase subunit alpha: C0058_16850; benzoate/toluate 1,2-dioxygenase subunit beta: benB (C0058_16845); benzoate/toluate 1,2-dioxygenase reductase component: C0058_16840.
- (1R,6S)-1,6-Dihydroxycyclohexa-2,4-diene-1-carboxylate => Catechol. (1R,6S)-1,6-Dihydroxycyclohexa-2,4-diene-1-carboxylate + NAD+ <=> Catechol + NADH + CO2 + H+ (R00813, EC 1.3.1.25). Catalysed by dihydroxycyclohexadiene carboxylate dehydrogenase: benD (C0058_16835).
- Benzoate => (1R,6S)-1,6-Dihydroxycyclohexa-2,4-diene-1-carboxylate. Benzoate + NADPH + H+ + Oxygen <=> (1R,6S)-1,6-Dihydroxycyclohexa-2,4-diene-1-carboxylate + NADP+ (R05622, EC 1.14.12.10). Catalysed by benzoate/toluate 1,2-dioxygenase subunit alpha: C0058_16850; benzoate/toluate 1,2-dioxygenase subunit beta: benB; benzoate/toluate 1,2-dioxygenase reductase component: C0058_16840.

This pathway is Benzoate degradation - Pseudomonas sp. NC02.
KEGG pathway psnc00362
Class: Metabolism > Xenobiotics biodegradation and metabolism

Modules complete in this genome
- Benzoate degradation, benzoate => catechol / methylbenzoate => methylcatechol (M00551)
- Catechol ortho-cleavage, catechol => 3-oxoadipate (M00568)
